Cysteine metabolism in Acinetobacter baumannii strain 470.1375
Subsystem of iCN718 strain model 470.1375, a genome-scale metabolic model of Acinetobacter baumannii strain 470.1375. It holds 12 reactions and 10 genes.

1. L-Cystine Lysteine-lyase (deaminating) (CYSLYSL), EC 4.4.1.1, 4.4.1.8, 4.4.1.
   L Cystine C6H12N2O4S2 + H2O -> Ammonium + Pyruvate + Thiocysteine  (cytosol)
   Genes: ABAYE0405

2. D-cysteine desulfhydrase (CYSDDS), EC 4.4.1.15
   D-Cysteine + H2O <-> Hydrogen sulfide + Ammonium + Pyruvate  (cytosol)
   Genes: ABAYE3037

3. Cysteine synthase (CYSS), EC 2.5.1.47, 2.5.1.65
   O-Acetyl-L-serine + Hydrogen sulfide -> Acetate + L-Cysteine + H+  (cytosol)
   Genes: ABAYE3184 or ABAYE3696

4. ASPA1
   L-Cysteate + 2-Oxoglutarate <-> Acetate + L-Glutamate  (cytosol)
   Genes: ABAYE0951

5. Cysteine transaminase (CYSTA), EC 2.6.1.1, 2.6.1.3
   L-Glutamate + Mercaptopyruvate -> 2-Oxoglutarate + L-Cysteine  (cytosol)
   Genes: ABAYE0951

6. ASPA2
   3-Sulfino-L-alanine + 2-Oxoglutarate -> 3-Sulfinopyruvate + L-Glutamate  (cytosol)
   Genes: ABAYE0951

7. Cysteine Desulfhydrase (CYSDS), EC 4.4.1.1, 4.4.1.28, 4.4.1.8
   L-Cysteine + H2O -> Hydrogen sulfide + Ammonium + Pyruvate  (cytosol)
   Genes: ABAYE0405

8. Cysteinyl-tRNA synthetase (CYSTRS), EC 6.1.1.15, 6.1.1.16
   ATP C10H12N5O13P3 + L-Cysteine + TRNA(Cys) -> AMP C10H12N5O7P + L-Cysteinyl-tRNA(Cys) + Diphosphate  (cytosol)
   Genes: ABAYE2493

9. Serine O-acetyltransferase (SERAT), EC 2.3.1.30
   Acetyl-CoA + L-Serine <-> O-Acetyl-L-serine + CoA  (cytosol)
   Genes: ABAYE2191 or ABAYE2248

10. O-acetyl-L-serine sulfhydrylase (SLCYSS), EC 2.5.1.47
   O-Acetyl-L-serine + Thiosulfate -> Acetate + S-Sulfo-L-cysteine  (cytosol)
   Genes: ABAYE3184 or ABAYE3696

11. Cysteine synthase  Thiosulfate (AHSERL4), EC 2.5.1.47, 2.5.1.49, 4.2.99.8
   O-Acetyl-L-serine + Reduced thioredoxin + Thiosulfate -> Acetate + L-Cysteine + H+ + Sulfite + Oxidized thioredoxin  (cytosol)
   Genes: ABAYE3184 or ABAYE3696 or ABAYE0264

12. L-Serine hydro-lyase (SERHL), EC 4.3.1.17
   L-Serine -> 2-Aminoacrylate + H2O  (cytosol)
   Genes: ABAYE2377